Pathway: Metabolic pathways - Oncorhynchus keta (chum salmon) (part 1 of 14)
KEGG pathway oke01100
Organism: Oncorhynchus keta (chum salmon) (Eukaryotes > Animals > Fishes > other Teleostei)
Genes are placed on KEGG's reference pathway by orthology. The organism may not use every step.
Class: Pathway map

[Fatty acid biosynthesis, elongation (module M00083, complete in this genome)]
1. Acetyl-[acyl-carrier protein] + Malonyl-[acyl-carrier protein] <=> Acetoacetyl-[acp]. Acetyl-[acyl-carrier protein] + Malonyl-[acyl-carrier protein] <=> Acetoacetyl-[acp] + CO2 + Acyl-carrier protein (R04355, EC 2.3.1.179, 2.3.1.85). Catalysed by fatty acid synthase, animal type: fasn (118357708), 118373364; 3-oxoacyl-[acyl-carrier-protein] synthase II: oxsm (118377219).
2. Acetoacetyl-[acp] <=> (3R)-3-Hydroxybutanoyl-[acyl-carrier protein]. (3R)-3-Hydroxybutanoyl-[acyl-carrier protein] + NADP+ <=> Acetoacetyl-[acp] + NADPH + H+ (R04533, EC 2.3.1.85, 1.1.1.-). Catalysed by fatty acid synthase, animal type: fasn, 118373364; carbonyl reductase 4 / 3-oxoacyl-[acyl-carrier protein] reductase beta subunit: 118359051, cbr4 (118376052).
3. (3R)-3-Hydroxybutanoyl-[acyl-carrier protein] <=> But-2-enoyl-[acyl-carrier protein]. (3R)-3-Hydroxybutanoyl-[acyl-carrier protein] <=> But-2-enoyl-[acyl-carrier protein] + H2O (R04428, EC 2.3.1.85, 4.2.1.-). Catalysed by fatty acid synthase, animal type: fasn, 118373364; 3-hydroxyacyl-thioester dehydratase, animal type: 118375330.
4. But-2-enoyl-[acyl-carrier protein] <=> Butyryl-[acp]. Butyryl-[acp] + NADP+ <=> But-2-enoyl-[acyl-carrier protein] + NADPH + H+ (R04430, EC 2.3.1.85, 1.3.1.-). Catalysed by fatty acid synthase, animal type: fasn, 118373364; mitochondrial enoyl-[acyl-carrier protein] reductase / trans-2-enoyl-CoA reductase: 118364260, mecr (118367335), 118386838.
5. Butyryl-[acp] + Malonyl-[acyl-carrier protein] <=> 3-Oxohexanoyl-[acp]. Butyryl-[acp] + Malonyl-[acyl-carrier protein] <=> 3-Oxohexanoyl-[acp] + CO2 + Acyl-carrier protein (R04952, EC 2.3.1.179, 2.3.1.85). Catalysed by fatty acid synthase, animal type: fasn, 118373364; 3-oxoacyl-[acyl-carrier-protein] synthase II: oxsm.
6. 3-Oxohexanoyl-[acp] <=> (3R)-3-Hydroxyhexanoyl-[acyl-carrier protein]. (3R)-3-Hydroxyhexanoyl-[acyl-carrier protein] + NADP+ <=> 3-Oxohexanoyl-[acp] + NADPH + H+ (R04953, EC 2.3.1.85, 1.1.1.-). Catalysed by fatty acid synthase, animal type: fasn, 118373364; carbonyl reductase 4 / 3-oxoacyl-[acyl-carrier protein] reductase beta subunit: 118359051, cbr4.
7. (3R)-3-Hydroxyhexanoyl-[acyl-carrier protein] <=> trans-Hex-2-enoyl-[acp]. (3R)-3-Hydroxyhexanoyl-[acyl-carrier protein] <=> trans-Hex-2-enoyl-[acp] + H2O (R04954, EC 2.3.1.85, 4.2.1.-). Catalysed by fatty acid synthase, animal type: fasn, 118373364; 3-hydroxyacyl-thioester dehydratase, animal type: 118375330.
8. trans-Hex-2-enoyl-[acp] <=> Hexanoyl-[acp]. Hexanoyl-[acp] + NADP+ <=> trans-Hex-2-enoyl-[acp] + NADPH + H+ (R04956, EC 2.3.1.85, 1.3.1.-). Catalysed by fatty acid synthase, animal type: fasn, 118373364; mitochondrial enoyl-[acyl-carrier protein] reductase / trans-2-enoyl-CoA reductase: 118364260, mecr, 118386838.
9. Hexanoyl-[acp] + Malonyl-[acyl-carrier protein] <=> 3-Oxooctanoyl-[acp]. Hexanoyl-[acp] + Malonyl-[acyl-carrier protein] <=> 3-Oxooctanoyl-[acp] + CO2 + Acyl-carrier protein (R04957, EC 2.3.1.179, 2.3.1.85). Catalysed by fatty acid synthase, animal type: fasn, 118373364; 3-oxoacyl-[acyl-carrier-protein] synthase II: oxsm.
10. 3-Oxooctanoyl-[acp] <=> (3R)-3-Hydroxyoctanoyl-[acyl-carrier protein]. (3R)-3-Hydroxyoctanoyl-[acyl-carrier protein] + NADP+ <=> 3-Oxooctanoyl-[acp] + NADPH + H+ (R04536, EC 2.3.1.85, 1.1.1.-). Catalysed by fatty acid synthase, animal type: fasn, 118373364; carbonyl reductase 4 / 3-oxoacyl-[acyl-carrier protein] reductase beta subunit: 118359051, cbr4.
11. (3R)-3-Hydroxyoctanoyl-[acyl-carrier protein] <=> trans-Oct-2-enoyl-[acp]. (3R)-3-Hydroxyoctanoyl-[acyl-carrier protein] <=> trans-Oct-2-enoyl-[acp] + H2O (R04537, EC 2.3.1.85, 4.2.1.-). Catalysed by fatty acid synthase, animal type: fasn, 118373364; 3-hydroxyacyl-thioester dehydratase, animal type: 118375330.
12. trans-Oct-2-enoyl-[acp] <=> Octanoyl-[acp]. Octanoyl-[acp] + NADP+ <=> trans-Oct-2-enoyl-[acp] + NADPH + H+ (R04959, EC 2.3.1.85, 1.3.1.-). Catalysed by fatty acid synthase, animal type: fasn, 118373364; mitochondrial enoyl-[acyl-carrier protein] reductase / trans-2-enoyl-CoA reductase: 118364260, mecr, 118386838.
13. Octanoyl-[acp] + Malonyl-[acyl-carrier protein] <=> 3-Oxodecanoyl-[acp]. Octanoyl-[acp] + Malonyl-[acyl-carrier protein] <=> 3-Oxodecanoyl-[acp] + CO2 + Acyl-carrier protein (R04960, EC 2.3.1.179, 2.3.1.85). Catalysed by fatty acid synthase, animal type: fasn, 118373364; 3-oxoacyl-[acyl-carrier-protein] synthase II: oxsm.
14. 3-Oxodecanoyl-[acp] <=> (3R)-3-Hydroxydecanoyl-[acyl-carrier protein]. (3R)-3-Hydroxydecanoyl-[acyl-carrier protein] + NADP+ <=> 3-Oxodecanoyl-[acp] + NADPH (R04534, EC 2.3.1.85, 1.1.1.-). Catalysed by fatty acid synthase, animal type: fasn, 118373364; carbonyl reductase 4 / 3-oxoacyl-[acyl-carrier protein] reductase beta subunit: 118359051, cbr4.
15. (3R)-3-Hydroxydecanoyl-[acyl-carrier protein] <=> trans-Dec-2-enoyl-[acp]. (3R)-3-Hydroxydecanoyl-[acyl-carrier protein] <=> trans-Dec-2-enoyl-[acp] + H2O (R04535, EC 2.3.1.85, 4.2.1.-). Catalysed by fatty acid synthase, animal type: fasn, 118373364; 3-hydroxyacyl-thioester dehydratase, animal type: 118375330.
16. trans-Dec-2-enoyl-[acp] <=> Decanoyl-[acp]. Decanoyl-[acp] + NADP+ <=> trans-Dec-2-enoyl-[acp] + NADPH + H+ (R04962, EC 2.3.1.85, 1.3.1.-). Catalysed by fatty acid synthase, animal type: fasn, 118373364; mitochondrial enoyl-[acyl-carrier protein] reductase / trans-2-enoyl-CoA reductase: 118364260, mecr, 118386838.
17. Decanoyl-[acp] + Malonyl-[acyl-carrier protein] <=> 3-Oxododecanoyl-[acp]. Decanoyl-[acp] + Malonyl-[acyl-carrier protein] <=> 3-Oxododecanoyl-[acp] + CO2 + Acyl-carrier protein (R04963, EC 2.3.1.179, 2.3.1.85). Catalysed by fatty acid synthase, animal type: fasn, 118373364; 3-oxoacyl-[acyl-carrier-protein] synthase II: oxsm.
18. 3-Oxododecanoyl-[acp] <=> (3R)-3-Hydroxydodecanoyl-[acyl-carrier protein]. (3R)-3-Hydroxydodecanoyl-[acyl-carrier protein] + NADP+ <=> 3-Oxododecanoyl-[acp] + NADPH + H+ (R04964, EC 2.3.1.85, 1.1.1.-). Catalysed by fatty acid synthase, animal type: fasn, 118373364; carbonyl reductase 4 / 3-oxoacyl-[acyl-carrier protein] reductase beta subunit: 118359051, cbr4.
19. (3R)-3-Hydroxydodecanoyl-[acyl-carrier protein] <=> trans-Dodec-2-enoyl-[acp]. (3R)-3-Hydroxydodecanoyl-[acyl-carrier protein] <=> trans-Dodec-2-enoyl-[acp] + H2O (R04965, EC 2.3.1.85, 4.2.1.-). Catalysed by fatty acid synthase, animal type: fasn, 118373364; 3-hydroxyacyl-thioester dehydratase, animal type: 118375330.
20. trans-Dodec-2-enoyl-[acp] <=> Dodecanoyl-[acyl-carrier protein]. Dodecanoyl-[acyl-carrier protein] + NADP+ <=> trans-Dodec-2-enoyl-[acp] + NADPH + H+ (R04725, EC 2.3.1.85, 1.3.1.-). Catalysed by fatty acid synthase, animal type: fasn, 118373364; mitochondrial enoyl-[acyl-carrier protein] reductase / trans-2-enoyl-CoA reductase: 118364260, mecr, 118386838.
21. Dodecanoyl-[acyl-carrier protein] + Malonyl-[acyl-carrier protein] <=> 3-Oxotetradecanoyl-[acp]. Dodecanoyl-[acyl-carrier protein] + Malonyl-[acyl-carrier protein] <=> 3-Oxotetradecanoyl-[acp] + CO2 + Acyl-carrier protein (R04726, EC 2.3.1.179, 2.3.1.85). Catalysed by fatty acid synthase, animal type: fasn, 118373364; 3-oxoacyl-[acyl-carrier-protein] synthase II: oxsm.
22. 3-Oxotetradecanoyl-[acp] <=> (3R)-3-Hydroxytetradecanoyl-[acyl-carrier protein]. (3R)-3-Hydroxytetradecanoyl-[acyl-carrier protein] + NADP+ <=> 3-Oxotetradecanoyl-[acp] + NADPH + H+ (R04566, EC 2.3.1.85, 1.1.1.-). Catalysed by fatty acid synthase, animal type: fasn, 118373364; carbonyl reductase 4 / 3-oxoacyl-[acyl-carrier protein] reductase beta subunit: 118359051, cbr4.
23. (3R)-3-Hydroxytetradecanoyl-[acyl-carrier protein] <=> trans-Tetradec-2-enoyl-[acp]. (3R)-3-Hydroxytetradecanoyl-[acyl-carrier protein] <=> trans-Tetradec-2-enoyl-[acp] + H2O (R04568, EC 2.3.1.85, 4.2.1.-). Catalysed by fatty acid synthase, animal type: fasn, 118373364; 3-hydroxyacyl-thioester dehydratase, animal type: 118375330.
24. trans-Tetradec-2-enoyl-[acp] <=> Tetradecanoyl-[acp]. Tetradecanoyl-[acp] + NADP+ <=> trans-Tetradec-2-enoyl-[acp] + NADPH + H+ (R04967, EC 2.3.1.85, 1.3.1.-). Catalysed by fatty acid synthase, animal type: fasn, 118373364; mitochondrial enoyl-[acyl-carrier protein] reductase / trans-2-enoyl-CoA reductase: 118364260, mecr, 118386838.
25. Tetradecanoyl-[acp] + Malonyl-[acyl-carrier protein] <=> 3-Oxohexadecanoyl-[acp]. Tetradecanoyl-[acp] + Malonyl-[acyl-carrier protein] <=> 3-Oxohexadecanoyl-[acp] + CO2 + Acyl-carrier protein (R04968, EC 2.3.1.179, 2.3.1.85). Catalysed by fatty acid synthase, animal type: fasn, 118373364; 3-oxoacyl-[acyl-carrier-protein] synthase II: oxsm.
26. 3-Oxohexadecanoyl-[acp] <=> (3R)-3-Hydroxypalmitoyl-[acyl-carrier protein]. (3R)-3-Hydroxypalmitoyl-[acyl-carrier protein] + NADP+ <=> 3-Oxohexadecanoyl-[acp] + NADPH + H+ (R04543, EC 2.3.1.85, 1.1.1.-). Catalysed by fatty acid synthase, animal type: fasn, 118373364; carbonyl reductase 4 / 3-oxoacyl-[acyl-carrier protein] reductase beta subunit: 118359051, cbr4.
27. (3R)-3-Hydroxypalmitoyl-[acyl-carrier protein] <=> trans-Hexadec-2-enoyl-[acp]. (3R)-3-Hydroxypalmitoyl-[acyl-carrier protein] <=> trans-Hexadec-2-enoyl-[acp] + H2O (R04544, EC 2.3.1.85, 4.2.1.-). Catalysed by fatty acid synthase, animal type: fasn, 118373364; 3-hydroxyacyl-thioester dehydratase, animal type: 118375330.
28. trans-Hexadec-2-enoyl-[acp] <=> Hexadecanoyl-[acp]. Hexadecanoyl-[acp] + NADP+ <=> trans-Hexadec-2-enoyl-[acp] + NADPH + H+ (R04970, EC 2.3.1.85, 1.3.1.-). Catalysed by fatty acid synthase, animal type: fasn, 118373364; mitochondrial enoyl-[acyl-carrier protein] reductase / trans-2-enoyl-CoA reductase: 118364260, mecr, 118386838.

[beta-Oxidation (module M00087, complete in this genome)]
1. Palmitoyl-CoA <=> trans-Hexadec-2-enoyl-CoA. Palmitoyl-CoA + FAD <=> trans-Hexadec-2-enoyl-CoA + FADH2 (R01279, EC 1.3.3.6, 1.3.8.7, 1.3.8.8, 1.3.8.9). Catalysed by acyl-CoA oxidase: 118364955, 118389212, acox3 (118392183); acyl-CoA dehydrogenase: acadm (118376879); long-chain-acyl-CoA dehydrogenase: acadl (118378869); very long chain acyl-CoA dehydrogenase: acadvl (118365919).
2. trans-Hexadec-2-enoyl-CoA <=> (S)-3-Hydroxyhexadecanoyl-CoA. (S)-3-Hydroxyhexadecanoyl-CoA <=> trans-Hexadec-2-enoyl-CoA + H2O (R04738, EC 4.2.1.17). Catalysed by enoyl-CoA hydratase: echs1 (118369454); enoyl-CoA hydratase / 3-hydroxyacyl-CoA dehydrogenase / 3,2-trans-enoyl-CoA isomerase: ehhadh (118386454); enoyl-CoA hydratase / long-chain 3-hydroxyacyl-CoA dehydrogenase: hadhab (118362866), 118378687.
3. (S)-3-Hydroxyhexadecanoyl-CoA <=> 3-Oxopalmitoyl-CoA. (S)-3-Hydroxyhexadecanoyl-CoA + NAD+ <=> 3-Oxopalmitoyl-CoA + NADH + H+ (R04737, EC 1.1.1.211, 1.1.1.35). Catalysed by 3-hydroxyacyl-CoA dehydrogenase: hadh (118373434); enoyl-CoA hydratase / 3-hydroxyacyl-CoA dehydrogenase / 3,2-trans-enoyl-CoA isomerase: ehhadh; enoyl-CoA hydratase / long-chain 3-hydroxyacyl-CoA dehydrogenase: hadhab, 118378687.
4. 3-Oxopalmitoyl-CoA <=> Tetradecanoyl-CoA + Acetyl-CoA. Tetradecanoyl-CoA + Acetyl-CoA <=> CoA + 3-Oxopalmitoyl-CoA (R03991, EC 2.3.1.16). Catalysed by acetyl-CoA acyltransferase 2: 118371612, 118393337; acetyl-CoA acyltransferase: hadhb (118378232); acetyl-CoA acyltransferase 1: acaa1 (118379194).
5. Tetradecanoyl-CoA <=> trans-Tetradec-2-enoyl-CoA. Tetradecanoyl-CoA + FAD <=> trans-Tetradec-2-enoyl-CoA + FADH2 (R03990, EC 1.3.3.6, 1.3.8.7, 1.3.8.8, 1.3.8.9). Catalysed by acyl-CoA oxidase: 118364955, 118389212, acox3; acyl-CoA dehydrogenase: acadm; long-chain-acyl-CoA dehydrogenase: acadl; very long chain acyl-CoA dehydrogenase: acadvl.
6. trans-Tetradec-2-enoyl-CoA <=> (S)-3-Hydroxytetradecanoyl-CoA. (S)-3-Hydroxytetradecanoyl-CoA <=> trans-Tetradec-2-enoyl-CoA + H2O (R04740, EC 4.2.1.17). Catalysed by enoyl-CoA hydratase: echs1; enoyl-CoA hydratase / 3-hydroxyacyl-CoA dehydrogenase / 3,2-trans-enoyl-CoA isomerase: ehhadh; enoyl-CoA hydratase / long-chain 3-hydroxyacyl-CoA dehydrogenase: hadhab, 118378687.
7. (S)-3-Hydroxytetradecanoyl-CoA <=> 3-Oxotetradecanoyl-CoA. (S)-3-Hydroxytetradecanoyl-CoA + NAD+ <=> 3-Oxotetradecanoyl-CoA + NADH (R04739, EC 1.1.1.211, 1.1.1.35). Catalysed by 3-hydroxyacyl-CoA dehydrogenase: hadh; enoyl-CoA hydratase / 3-hydroxyacyl-CoA dehydrogenase / 3,2-trans-enoyl-CoA isomerase: ehhadh; enoyl-CoA hydratase / long-chain 3-hydroxyacyl-CoA dehydrogenase: hadhab, 118378687.
8. 3-Oxotetradecanoyl-CoA <=> Lauroyl-CoA + Acetyl-CoA. Lauroyl-CoA + Acetyl-CoA <=> CoA + 3-Oxotetradecanoyl-CoA (R03858, EC 2.3.1.16). Catalysed by acetyl-CoA acyltransferase 2: 118371612, 118393337; acetyl-CoA acyltransferase: hadhb; acetyl-CoA acyltransferase 1: acaa1.
9. Lauroyl-CoA <=> 2-trans-Dodecenoyl-CoA. Lauroyl-CoA + FAD <=> 2-trans-Dodecenoyl-CoA + FADH2 (R03857, EC 1.3.3.6, 1.3.8.7, 1.3.8.8). Catalysed by acyl-CoA oxidase: 118364955, 118389212, acox3; acyl-CoA dehydrogenase: acadm; long-chain-acyl-CoA dehydrogenase: acadl.
10. 2-trans-Dodecenoyl-CoA <=> (S)-3-Hydroxydodecanoyl-CoA. (S)-3-Hydroxydodecanoyl-CoA <=> 2-trans-Dodecenoyl-CoA + H2O (R04170, EC 4.2.1.17). Catalysed by enoyl-CoA hydratase: echs1; enoyl-CoA hydratase / 3-hydroxyacyl-CoA dehydrogenase / 3,2-trans-enoyl-CoA isomerase: ehhadh; enoyl-CoA hydratase / long-chain 3-hydroxyacyl-CoA dehydrogenase: hadhab, 118378687.
11. (S)-3-Hydroxydodecanoyl-CoA <=> 3-Oxododecanoyl-CoA. (S)-3-Hydroxydodecanoyl-CoA + NAD+ <=> 3-Oxododecanoyl-CoA + NADH + H+ (R04741, EC 1.1.1.211, 1.1.1.35). Catalysed by 3-hydroxyacyl-CoA dehydrogenase: hadh; enoyl-CoA hydratase / 3-hydroxyacyl-CoA dehydrogenase / 3,2-trans-enoyl-CoA isomerase: ehhadh; enoyl-CoA hydratase / long-chain 3-hydroxyacyl-CoA dehydrogenase: hadhab, 118378687.
12. 3-Oxododecanoyl-CoA <=> Decanoyl-CoA + Acetyl-CoA. Decanoyl-CoA + Acetyl-CoA <=> CoA + 3-Oxododecanoyl-CoA (R04742, EC 2.3.1.16). Catalysed by acetyl-CoA acyltransferase 2: 118371612, 118393337; acetyl-CoA acyltransferase: hadhb; acetyl-CoA acyltransferase 1: acaa1.
13. Decanoyl-CoA <=> trans-Dec-2-enoyl-CoA. Decanoyl-CoA + FAD <=> trans-Dec-2-enoyl-CoA + FADH2 (R04754, EC 1.3.3.6, 1.3.8.7, 1.3.8.8). Catalysed by acyl-CoA oxidase: 118364955, 118389212, acox3; acyl-CoA dehydrogenase: acadm; long-chain-acyl-CoA dehydrogenase: acadl.
14. trans-Dec-2-enoyl-CoA <=> (S)-Hydroxydecanoyl-CoA. (S)-Hydroxydecanoyl-CoA <=> trans-Dec-2-enoyl-CoA + H2O (R04744, EC 4.2.1.17). Catalysed by enoyl-CoA hydratase: echs1; enoyl-CoA hydratase / 3-hydroxyacyl-CoA dehydrogenase / 3,2-trans-enoyl-CoA isomerase: ehhadh; enoyl-CoA hydratase / long-chain 3-hydroxyacyl-CoA dehydrogenase: hadhab, 118378687.
15. (S)-Hydroxydecanoyl-CoA <=> 3-Oxodecanoyl-CoA. (S)-Hydroxydecanoyl-CoA + NAD+ <=> 3-Oxodecanoyl-CoA + NADH + H+ (R04743, EC 1.1.1.211, 1.1.1.35). Catalysed by 3-hydroxyacyl-CoA dehydrogenase: hadh; enoyl-CoA hydratase / 3-hydroxyacyl-CoA dehydrogenase / 3,2-trans-enoyl-CoA isomerase: ehhadh; enoyl-CoA hydratase / long-chain 3-hydroxyacyl-CoA dehydrogenase: hadhab, 118378687.
16. 3-Oxodecanoyl-CoA <=> Octanoyl-CoA + Acetyl-CoA. Octanoyl-CoA + Acetyl-CoA <=> CoA + 3-Oxodecanoyl-CoA (R03778, EC 2.3.1.16). Catalysed by acetyl-CoA acyltransferase 2: 118371612, 118393337; acetyl-CoA acyltransferase: hadhb; acetyl-CoA acyltransferase 1: acaa1.
17. Octanoyl-CoA <=> trans-Oct-2-enoyl-CoA. Octanoyl-CoA + FAD <=> trans-Oct-2-enoyl-CoA + FADH2 (R03777, EC 1.3.3.6, 1.3.8.7, 1.3.8.8). Catalysed by acyl-CoA oxidase: 118364955, 118389212, acox3; acyl-CoA dehydrogenase: acadm; long-chain-acyl-CoA dehydrogenase: acadl.
18. trans-Oct-2-enoyl-CoA <=> (S)-3-Hydroxyoctanoyl-CoA. (S)-3-Hydroxyoctanoyl-CoA <=> trans-Oct-2-enoyl-CoA + H2O (R04746, EC 4.2.1.17). Catalysed by enoyl-CoA hydratase: echs1; enoyl-CoA hydratase / 3-hydroxyacyl-CoA dehydrogenase / 3,2-trans-enoyl-CoA isomerase: ehhadh; enoyl-CoA hydratase / long-chain 3-hydroxyacyl-CoA dehydrogenase: hadhab, 118378687.
19. (S)-3-Hydroxyoctanoyl-CoA <=> 3-Oxooctanoyl-CoA. (S)-3-Hydroxyoctanoyl-CoA + NAD+ <=> 3-Oxooctanoyl-CoA + NADH + H+ (R04745, EC 1.1.1.211, 1.1.1.35). Catalysed by 3-hydroxyacyl-CoA dehydrogenase: hadh; enoyl-CoA hydratase / 3-hydroxyacyl-CoA dehydrogenase / 3,2-trans-enoyl-CoA isomerase: ehhadh; enoyl-CoA hydratase / long-chain 3-hydroxyacyl-CoA dehydrogenase: hadhab, 118378687.
20. 3-Oxooctanoyl-CoA <=> Hexanoyl-CoA + Acetyl-CoA. Hexanoyl-CoA + Acetyl-CoA <=> CoA + 3-Oxooctanoyl-CoA (R04747, EC 2.3.1.16). Catalysed by acetyl-CoA acyltransferase 2: 118371612, 118393337; acetyl-CoA acyltransferase: hadhb; acetyl-CoA acyltransferase 1: acaa1.
21. Hexanoyl-CoA <=> trans-Hex-2-enoyl-CoA. Hexanoyl-CoA + FAD <=> trans-Hex-2-enoyl-CoA + FADH2 (R04751, EC 1.3.3.6, 1.3.8.1, 1.3.8.5, 1.3.8.7, 1.3.8.8). Catalysed by acyl-CoA oxidase: 118364955, 118389212, acox3; butyryl-CoA dehydrogenase: 118373122; acyl-CoA dehydrogenase: acadm; long-chain-acyl-CoA dehydrogenase: acadl; short-chain 2-methylacyl-CoA dehydrogenase: 118380313.
22. trans-Hex-2-enoyl-CoA <=> (S)-Hydroxyhexanoyl-CoA. (S)-Hydroxyhexanoyl-CoA <=> trans-Hex-2-enoyl-CoA + H2O (R04749, EC 4.2.1.17). Catalysed by enoyl-CoA hydratase: echs1; enoyl-CoA hydratase / 3-hydroxyacyl-CoA dehydrogenase / 3,2-trans-enoyl-CoA isomerase: ehhadh; enoyl-CoA hydratase / long-chain 3-hydroxyacyl-CoA dehydrogenase: hadhab, 118378687.
23. (S)-Hydroxyhexanoyl-CoA <=> 3-Oxohexanoyl-CoA. (S)-Hydroxyhexanoyl-CoA + NAD+ <=> 3-Oxohexanoyl-CoA + NADH + H+ (R04748, EC 1.1.1.211, 1.1.1.35). Catalysed by 3-hydroxyacyl-CoA dehydrogenase: hadh; enoyl-CoA hydratase / 3-hydroxyacyl-CoA dehydrogenase / 3,2-trans-enoyl-CoA isomerase: ehhadh; enoyl-CoA hydratase / long-chain 3-hydroxyacyl-CoA dehydrogenase: hadhab, 118378687.
24. 3-Oxohexanoyl-CoA <=> Butanoyl-CoA + Acetyl-CoA. Acetyl-CoA + Butanoyl-CoA <=> CoA + 3-Oxohexanoyl-CoA (R01177, EC 2.3.1.16, 2.3.1.9). Catalysed by acetyl-CoA C-acetyltransferase: acat2 (118376780), acat1 (118390117); acetyl-CoA acyltransferase 2: 118371612, 118393337; acetyl-CoA acyltransferase: hadhb; acetyl-CoA acyltransferase 1: acaa1.
25. Butanoyl-CoA <=> Crotonoyl-CoA. Butanoyl-CoA + FAD <=> FADH2 + Crotonoyl-CoA (R01175, EC 1.3.3.6, 1.3.8.1, 1.3.8.7). Catalysed by acyl-CoA oxidase: 118364955, 118389212, acox3; butyryl-CoA dehydrogenase: 118373122; acyl-CoA dehydrogenase: acadm; short-chain 2-methylacyl-CoA dehydrogenase: 118380313.
26. Crotonoyl-CoA <=> (S)-3-Hydroxybutanoyl-CoA. (S)-3-Hydroxybutanoyl-CoA <=> Crotonoyl-CoA + H2O (R03026, EC 4.2.1.17). Catalysed by enoyl-CoA hydratase: echs1; enoyl-CoA hydratase / 3-hydroxyacyl-CoA dehydrogenase / 3,2-trans-enoyl-CoA isomerase: ehhadh; enoyl-CoA hydratase / long-chain 3-hydroxyacyl-CoA dehydrogenase: hadhab, 118378687.
27. (S)-3-Hydroxybutanoyl-CoA <=> Acetoacetyl-CoA. (S)-3-Hydroxybutanoyl-CoA + NAD+ <=> Acetoacetyl-CoA + NADH + H+ (R01975, EC 1.1.1.35). Catalysed by 3-hydroxyacyl-CoA dehydrogenase: hadh; enoyl-CoA hydratase / 3-hydroxyacyl-CoA dehydrogenase / 3,2-trans-enoyl-CoA isomerase: ehhadh.
28. Acetoacetyl-CoA <=> Acetyl-CoA. 2 Acetyl-CoA <=> CoA + Acetoacetyl-CoA (R00238, EC 2.3.1.16, 2.3.1.9). Catalysed by acetyl-CoA C-acetyltransferase: acat2, acat1; acetyl-CoA acyltransferase 2: 118371612, 118393337; acetyl-CoA acyltransferase: hadhb; acetyl-CoA acyltransferase 1: acaa1.

[Fatty acid elongation in mitochondria (module M00085, complete in this genome)]
1. Acyl-CoA + Acetyl-CoA => 3-Oxoacyl-CoA. Acyl-CoA + Acetyl-CoA <=> CoA + 3-Oxoacyl-CoA (R00391, EC 2.3.1.16). Catalysed by acetyl-CoA acyltransferase 2: 118371612, 118393337; acetyl-CoA acyltransferase: hadhb.
2. 3-Oxoacyl-CoA => (3S)-3-Hydroxyacyl-CoA. (3S)-3-Hydroxyacyl-CoA + NAD+ <=> 3-Oxoacyl-CoA + NADH + H+ (R01778, EC 1.1.1.211, 1.1.1.35). Catalysed by 3-hydroxyacyl-CoA dehydrogenase: hadh; enoyl-CoA hydratase / long-chain 3-hydroxyacyl-CoA dehydrogenase: hadhab, 118378687.
3. (3S)-3-Hydroxyacyl-CoA => trans-2,3-Dehydroacyl-CoA. (3S)-3-Hydroxyacyl-CoA <=> trans-2,3-Dehydroacyl-CoA + H2O (R02685, EC 4.2.1.17). Catalysed by enoyl-CoA hydratase: echs1; enoyl-CoA hydratase / long-chain 3-hydroxyacyl-CoA dehydrogenase: hadhab, 118378687.
4. trans-2,3-Dehydroacyl-CoA => Acyl-CoA. Acyl-CoA + NADP+ <=> trans-2,3-Dehydroacyl-CoA + NADPH + H+ (R07162, EC 1.3.1.38). Catalysed by mitochondrial enoyl-[acyl-carrier protein] reductase / trans-2-enoyl-CoA reductase: 118364260, mecr, 118386838.
5. From the substrate of step 1: Butanoyl-CoA + Acetyl-CoA <=> 3-Oxohexanoyl-CoA. Reaction R01177 (acat2, acat1, 118371612, 118393337, hadhb, acaa1), as in step 24 of module M00087.
6. 3-Oxohexanoyl-CoA <=> (S)-Hydroxyhexanoyl-CoA. Reaction R04748 (hadh, ehhadh, hadhab, 118378687), as in step 23 of module M00087.
7. (S)-Hydroxyhexanoyl-CoA <=> trans-Hex-2-enoyl-CoA. Reaction R04749 (echs1, ehhadh, hadhab, 118378687), as in step 22 of module M00087.
8. trans-Hex-2-enoyl-CoA <=> Hexanoyl-CoA. trans-Hex-2-enoyl-CoA + NADPH + H+ <=> Hexanoyl-CoA + NADP+ (R06985, EC 1.3.1.38). Catalysed by mitochondrial enoyl-[acyl-carrier protein] reductase / trans-2-enoyl-CoA reductase: 118364260, mecr, 118386838.
9. Hexanoyl-CoA + Acetyl-CoA <=> 3-Oxooctanoyl-CoA. Reaction R04747 (118371612, 118393337, hadhb, acaa1), as in step 20 of module M00087.
10. 3-Oxooctanoyl-CoA <=> (S)-3-Hydroxyoctanoyl-CoA. Reaction R04745 (hadh, ehhadh, hadhab, 118378687), as in step 19 of module M00087.
11. (S)-3-Hydroxyoctanoyl-CoA <=> trans-Oct-2-enoyl-CoA. Reaction R04746 (echs1, ehhadh, hadhab, 118378687), as in step 18 of module M00087.
12. trans-Oct-2-enoyl-CoA <=> Octanoyl-CoA. Octanoyl-CoA + NADP+ <=> trans-Oct-2-enoyl-CoA + NADPH + H+ (R03776, EC 1.3.1.38). Catalysed by mitochondrial enoyl-[acyl-carrier protein] reductase / trans-2-enoyl-CoA reductase: 118364260, mecr, 118386838.
13. Octanoyl-CoA + Acetyl-CoA <=> 3-Oxodecanoyl-CoA. Reaction R03778 (118371612, 118393337, hadhb, acaa1), as in step 16 of module M00087.
14. 3-Oxodecanoyl-CoA <=> (S)-Hydroxydecanoyl-CoA. Reaction R04743 (hadh, ehhadh, hadhab, 118378687), as in step 15 of module M00087.
15. (S)-Hydroxydecanoyl-CoA <=> trans-Dec-2-enoyl-CoA. Reaction R04744 (echs1, ehhadh, hadhab, 118378687), as in step 14 of module M00087.
16. trans-Dec-2-enoyl-CoA <=> Decanoyl-CoA. Decanoyl-CoA + NADP+ <=> trans-Dec-2-enoyl-CoA + NADPH + H+ (R04753, EC 1.3.1.38). Catalysed by mitochondrial enoyl-[acyl-carrier protein] reductase / trans-2-enoyl-CoA reductase: 118364260, mecr, 118386838.
17. Decanoyl-CoA + Acetyl-CoA <=> 3-Oxododecanoyl-CoA. Reaction R04742 (118371612, 118393337, hadhb, acaa1), as in step 12 of module M00087.
18. 3-Oxododecanoyl-CoA <=> (S)-3-Hydroxydodecanoyl-CoA. Reaction R04741 (hadh, ehhadh, hadhab, 118378687), as in step 11 of module M00087.
19. (S)-3-Hydroxydodecanoyl-CoA <=> 2-trans-Dodecenoyl-CoA. Reaction R04170 (echs1, ehhadh, hadhab, 118378687), as in step 10 of module M00087.
20. 2-trans-Dodecenoyl-CoA <=> Lauroyl-CoA. Lauroyl-CoA + NADP+ <=> 2-trans-Dodecenoyl-CoA + NADPH + H+ (R03856, EC 1.3.1.38). Catalysed by mitochondrial enoyl-[acyl-carrier protein] reductase / trans-2-enoyl-CoA reductase: 118364260, mecr, 118386838.
21. Lauroyl-CoA + Acetyl-CoA <=> 3-Oxotetradecanoyl-CoA. Reaction R03858 (118371612, 118393337, hadhb, acaa1), as in step 8 of module M00087.
22. 3-Oxotetradecanoyl-CoA <=> (S)-3-Hydroxytetradecanoyl-CoA. Reaction R04739 (hadh, ehhadh, hadhab, 118378687), as in step 7 of module M00087.
23. (S)-3-Hydroxytetradecanoyl-CoA <=> trans-Tetradec-2-enoyl-CoA. Reaction R04740 (echs1, ehhadh, hadhab, 118378687), as in step 6 of module M00087.
24. trans-Tetradec-2-enoyl-CoA <=> Tetradecanoyl-CoA. Tetradecanoyl-CoA + NADP+ <=> trans-Tetradec-2-enoyl-CoA + NADPH + H+ (R03989, EC 1.3.1.38). Catalysed by mitochondrial enoyl-[acyl-carrier protein] reductase / trans-2-enoyl-CoA reductase: 118364260, mecr, 118386838.
25. Tetradecanoyl-CoA + Acetyl-CoA <=> 3-Oxopalmitoyl-CoA. Reaction R03991 (118371612, 118393337, hadhb, acaa1), as in step 4 of module M00087.
26. 3-Oxopalmitoyl-CoA <=> (S)-3-Hydroxyhexadecanoyl-CoA. Reaction R04737 (hadh, ehhadh, hadhab, 118378687), as in step 3 of module M00087.
27. (S)-3-Hydroxyhexadecanoyl-CoA <=> trans-Hexadec-2-enoyl-CoA. Reaction R04738 (echs1, ehhadh, hadhab, 118378687), as in step 2 of module M00087.
28. trans-Hexadec-2-enoyl-CoA <=> Palmitoyl-CoA. Palmitoyl-CoA + NADP+ <=> trans-Hexadec-2-enoyl-CoA + NADPH + H+ (R01278, EC 1.3.1.38). Catalysed by mitochondrial enoyl-[acyl-carrier protein] reductase / trans-2-enoyl-CoA reductase: 118364260, mecr, 118386838.

[Cholesterol biosynthesis, FPP => cholesterol (module M00101, complete in this genome)]
1. trans,trans-Farnesyl diphosphate <=> Presqualene diphosphate. 2 trans,trans-Farnesyl diphosphate <=> Diphosphate + Presqualene diphosphate (R00702, EC 2.5.1.21). Catalysed by farnesyl-diphosphate farnesyltransferase: fdft1 (118387005).
2. Presqualene diphosphate <=> Squalene. Presqualene diphosphate + NADPH + H+ <=> Diphosphate + Squalene + NADP+ (R02872, EC 2.5.1.21). Catalysed by farnesyl-diphosphate farnesyltransferase: fdft1.
3. Squalene <=> (S)-2,3-Epoxysqualene. Squalene + Oxygen + [Reduced NADPH---hemoprotein reductase] <=> (S)-2,3-Epoxysqualene + [Oxidized NADPH---hemoprotein reductase] + H2O (R02874, EC 1.14.14.17). Catalysed by squalene monooxygenase: 118364568, 127906086.
4. (S)-2,3-Epoxysqualene <=> Lanosterol (R03199, EC 5.4.99.7). Catalysed by lanosterol synthase: lss (118385938).
5. Lanosterol <=> 4,4-Dimethyl-5alpha-cholesta-8,14,24-trien-3beta-ol. Lanosterol + 3 [Reduced NADPH---hemoprotein reductase] + 3 Oxygen <=> 4,4-Dimethyl-5alpha-cholesta-8,14,24-trien-3beta-ol + Formate + 3 [Oxidized NADPH---hemoprotein reductase] + 4 H2O (R05640, EC 1.14.14.154). Catalysed by sterol 14alpha-demethylase: 118398089, 118399422.
6. 4,4-Dimethyl-5alpha-cholesta-8,14,24-trien-3beta-ol <=> 14-Demethyllanosterol. 14-Demethyllanosterol + NADP+ <=> 4,4-Dimethyl-5alpha-cholesta-8,14,24-trien-3beta-ol + NADPH + H+ (R05639, EC 1.3.1.70). Catalysed by Delta14-sterol reductase: 118385101, 118390378; Delta14-sterol reductase (lamin-B receptor): 118386957, lbr (118398607).
7. 14-Demethyllanosterol <=> 4alpha-Methylzymosterol-4-carboxylate. 14-Demethyllanosterol + 6 Ferrocytochrome b5 + 3 Oxygen + 6 H+ <=> 4alpha-Methylzymosterol-4-carboxylate + 6 Ferricytochrome b5 + 4 H2O (R07509, EC 1.14.18.9). Catalysed by methylsterol monooxygenase: msmo1 (118383945).
8. 4alpha-Methylzymosterol-4-carboxylate <=> 3-Keto-4-methylzymosterol. 4alpha-Methylzymosterol-4-carboxylate + NADP+ <=> 3-Keto-4-methylzymosterol + NADPH + H+ + CO2 (R07494, EC 1.1.1.170). Catalysed by sterol-4alpha-carboxylate 3-dehydrogenase (decarboxylating): 118375067, nsdhl (118377709).
9. 3-Keto-4-methylzymosterol <=> 4alpha-Methylzymosterol. 3-Keto-4-methylzymosterol + NADPH + H+ <=> 4alpha-Methylzymosterol + NADP+ (R07495, EC 1.1.1.270). Catalysed by 17beta-estradiol 17-dehydrogenase / 3beta-hydroxysteroid 3-dehydrogenase: hsd17b7 (118402323).
10. 4alpha-Methylzymosterol <=> 4alpha-Carboxy-5alpha-cholesta-8,24-dien-3beta-ol. 4alpha-Methylzymosterol + 6 Ferrocytochrome b5 + 3 Oxygen + 6 H+ <=> 4alpha-Carboxy-5alpha-cholesta-8,24-dien-3beta-ol + 6 Ferricytochrome b5 + 4 H2O (R12403, EC 1.14.18.9). Catalysed by methylsterol monooxygenase: msmo1.
11. 4alpha-Carboxy-5alpha-cholesta-8,24-dien-3beta-ol <=> Zymosterone. 4alpha-Carboxy-5alpha-cholesta-8,24-dien-3beta-ol + NADP+ <=> Zymosterone + NADPH + H+ + CO2 (R12404, EC 1.1.1.170). Catalysed by sterol-4alpha-carboxylate 3-dehydrogenase (decarboxylating): 118375067, nsdhl.
12. Zymosterone <=> Zymosterol. Zymosterone + NADPH + H+ <=> Zymosterol + NADP+ (R12405, EC 1.1.1.270). Catalysed by 17beta-estradiol 17-dehydrogenase / 3beta-hydroxysteroid 3-dehydrogenase: hsd17b7.
13. Zymosterol <=> 5alpha-Cholest-8-en-3beta-ol. Zymosterol + NADPH + H+ <=> 5alpha-Cholest-8-en-3beta-ol + NADP+ (R07498, EC 1.3.1.72). Catalysed by Delta24-sterol reductase: dhcr24 (118358658).
14. 5alpha-Cholest-8-en-3beta-ol <=> Lathosterol. Lathosterol <=> 5alpha-Cholest-8-en-3beta-ol (R03353, EC 5.3.3.5). Catalysed by cholestenol Delta-isomerase: ebp (118374083).
15. Lathosterol <=> 7-Dehydrocholesterol. Lathosterol + 2 Ferrocytochrome b5 + Oxygen + 2 H+ <=> 7-Dehydrocholesterol + 2 Ferricytochrome b5 + 2 H2O (R07215, EC 1.14.19.20). Catalysed by Delta7-sterol 5-desaturase: 118369688, sc5d (118391046).
16. 7-Dehydrocholesterol <=> Cholesterol. Cholesterol + NAD+ <=> 7-Dehydrocholesterol + NADH + H+ (R01451, EC 1.3.1.21). Catalysed by 7-dehydrocholesterol reductase: 118358581, 118393716. Alternatively: Cholesterol + NADP+ <=> 7-Dehydrocholesterol + NADPH + H+ (R01456, EC 1.3.1.21). Catalysed by 7-dehydrocholesterol reductase: 118358581, 118393716.

[N-glycan precursor biosynthesis (module M00055, complete in this genome)]
1. Dolichyl phosphate <=> N-Acetyl-D-glucosaminyldiphosphodolichol. UDP-N-acetyl-alpha-D-glucosamine + Dolichyl phosphate <=> UMP + N-Acetyl-D-glucosaminyldiphosphodolichol (R05969, EC 2.7.8.15). Catalysed by UDP-N-acetylglucosamine--dolichyl-phosphate N-acetylglucosaminephosphotransferase: dpagt1 (118390613).
2. N-Acetyl-D-glucosaminyldiphosphodolichol <=> N,N'-Chitobiosyldiphosphodolichol. UDP-N-acetyl-D-glucosamine + N-Acetyl-D-glucosaminyldiphosphodolichol <=> UDP + N,N'-Chitobiosyldiphosphodolichol (R05970, EC 2.4.1.141). Catalysed by beta-1,4-N-acetylglucosaminyltransferase: zgc:92907 (118363467), 118376630, alg13 (118390536); beta-1,4-N-acetylglucosaminyltransferase: alg14 (118373506).
3. N,N'-Chitobiosyldiphosphodolichol <=> (GlcNAc)2 (Man)1 (PP-Dol)1. GDP-D-mannose + N,N'-Chitobiosyldiphosphodolichol <=> GDP + G00003 (R05972, EC 2.4.1.142). Catalysed by beta-1,4-mannosyltransferase: 118383152, 127930361.
4. (GlcNAc)2 (Man)1 (PP-Dol)1 <=> (GlcNAc)2 (Man)2 (PP-Dol)1. GDP-D-mannose + G00003 <=> GDP + G00004 (R05973, EC 2.4.1.132). Catalysed by alpha-1,3/alpha-1,6-mannosyltransferase: 118380404, 127927171.
5. (GlcNAc)2 (Man)2 (PP-Dol)1 <=> (GlcNAc)2 (Man)3 (PP-Dol)1. GDP-D-mannose + G00004 <=> GDP + G00005 (R06238, EC 2.4.1.257). Catalysed by alpha-1,3/alpha-1,6-mannosyltransferase: 118380404, 127927171.
6. (GlcNAc)2 (Man)3 (PP-Dol)1 <=> (GlcNAc)2 (Man)4 (PP-Dol)1. G00005 + GDP-D-mannose <=> G10526 + GDP (R06127, EC 2.4.1.131). Catalysed by alpha-1,2-mannosyltransferase: 118363676, 118366847.
